A KEGG organism pathway
Organism: Fervidobacterium nodosum (Prokaryotes > Bacteria > Thermotogota > Fervidobacterium)
Derived from the reference map by orthology, which does not show that the pathway is active here.

Reaction sequence 1
Step 1: UMP <=> UDP. ATP + UMP <=> ADP + UDP (R00158, EC 2.7.4.22). Catalysed by uridylate kinase: Fnod_0828.
Step 2: UDP <=> UTP. ATP + UDP <=> ADP + UTP (R00156, EC 2.7.4.6). Catalysed by nucleoside-diphosphate kinase: Fnod_0038.
Step 3: UTP => CTP. ATP + UTP + Ammonia <=> ADP + Orthophosphate + CTP (R00571, EC 6.3.4.2). Catalysed by CTP synthase: Fnod_0197. Alternatively: ATP + UTP + L-Glutamine + H2O <=> ADP + Orthophosphate + CTP + L-Glutamate (R00573, EC 6.3.4.2). Catalysed by CTP synthase: Fnod_0197.
Step 4: CTP <=> CDP. ATP + CDP <=> ADP + CTP (R00570, EC 2.7.4.6). Catalysed by nucleoside-diphosphate kinase: Fnod_0038.

Reaction sequence 2
Step 1: Pantothenate => D-4'-Phosphopantothenate. ATP + Pantothenate <=> ADP + D-4'-Phosphopantothenate (R03018, EC 2.7.1.33). Catalysed by type III pantothenate kinase: Fnod_1166.
Step 2: D-4'-Phosphopantothenate => (R)-4'-Phosphopantothenoyl-L-cysteine. CTP + D-4'-Phosphopantothenate + L-Cysteine <=> CMP + Diphosphate + (R)-4'-Phosphopantothenoyl-L-cysteine (R04231, EC 6.3.2.5). Catalysed by phosphopantothenoylcysteine decarboxylase / phosphopantothenate---cysteine ligase: Fnod_1467.
Step 3: (R)-4'-Phosphopantothenoyl-L-cysteine => Pantetheine 4'-phosphate. (R)-4'-Phosphopantothenoyl-L-cysteine <=> Pantetheine 4'-phosphate + CO2 (R03269, EC 4.1.1.36). Catalysed by phosphopantothenoylcysteine decarboxylase / phosphopantothenate---cysteine ligase: Fnod_1467.
Step 4: Pantetheine 4'-phosphate => Dephospho-CoA. ATP + Pantetheine 4'-phosphate <=> Diphosphate + Dephospho-CoA (R03035, EC 2.7.7.3). Catalysed by pantetheine-phosphate adenylyltransferase: Fnod_0668.
Step 5: Dephospho-CoA => CoA. ATP + Dephospho-CoA <=> ADP + CoA (R00130, EC 2.7.1.24). Catalysed by dephospho-CoA kinase: Fnod_0876.

Reaction sequence 3
Step 1: IMP => N6-(1,2-Dicarboxyethyl)-AMP. GTP + IMP + L-Aspartate <=> GDP + Orthophosphate + N6-(1,2-Dicarboxyethyl)-AMP (R01135, EC 6.3.4.4). Catalysed by adenylosuccinate synthase: Fnod_1284.
Step 2: N6-(1,2-Dicarboxyethyl)-AMP => AMP. N6-(1,2-Dicarboxyethyl)-AMP <=> Fumarate + AMP (R01083, EC 4.3.2.2). Catalysed by adenylosuccinate lyase: Fnod_1648.
Step 3: AMP => ADP. ATP + AMP <=> 2 ADP (R00127, EC 2.7.4.3). Catalysed by adenylate kinase: Fnod_1117.
Step 4: ADP => ATP. ATP + NDP <=> ADP + Nucleoside triphosphate (R00331, EC 2.7.4.6). Catalysed by nucleoside-diphosphate kinase: Fnod_0038.

Reaction sequence 4
Step 1: Tetrahydrofolate => 5,10-Methylenetetrahydrofolate. 5,10-Methylenetetrahydrofolate + Glycine + H2O <=> Tetrahydrofolate + L-Serine (R00945, EC 2.1.2.1). Catalysed by glycine hydroxymethyltransferase: Fnod_0085.
Step 2: 5,10-Methylenetetrahydrofolate <=> 5,10-Methenyltetrahydrofolate. 5,10-Methylenetetrahydrofolate + NADP+ <=> 5,10-Methenyltetrahydrofolate + NADPH (R01220, EC 1.5.1.5). Catalysed by methylenetetrahydrofolate dehydrogenase (NADP+) / methenyltetrahydrofolate cyclohydrolase: Fnod_1338.
Step 3: 5,10-Methenyltetrahydrofolate <=> 10-Formyltetrahydrofolate. 5,10-Methenyltetrahydrofolate + H2O <=> 10-Formyltetrahydrofolate + H+ (R01655, EC 3.5.4.9). Catalysed by methylenetetrahydrofolate dehydrogenase (NADP+) / methenyltetrahydrofolate cyclohydrolase: Fnod_1338; methenyltetrahydrofolate cyclohydrolase: Fnod_0902.
Step 4: 10-Formyltetrahydrofolate => Tetrahydrofolate. Tetrahydrofolate + Formate + ATP <=> ADP + Orthophosphate + 10-Formyltetrahydrofolate (R00943, EC 6.3.4.3). Catalysed by formate--tetrahydrofolate ligase: Fnod_1079.

Reaction sequence 5 (genes listed for only part of it)
Step 1: Cob(II)yrinate a,c diamide => Adenosyl cobyrinate a,c diamide. 2 ATP + 2 Cob(II)yrinate a,c diamide + [Reduced NADPH---hemoprotein reductase] <=> 2 Triphosphate + 2 Adenosyl cobyrinate a,c diamide + [Oxidized NADPH---hemoprotein reductase] (R12184, EC 2.5.1.17). Catalysed by cob(I)alamin adenosyltransferase: Fnod_0130; cob(I)alamin adenosyltransferase: Fnod_1373.
Step 2: Adenosyl cobyrinate a,c diamide => Adenosyl cobyrinate hexaamide. Adenosyl cobyrinate a,c diamide + 4 L-Glutamine + 4 ATP + 4 H2O <=> Adenosyl cobyrinate hexaamide + 4 L-Glutamate + 4 Orthophosphate + 4 ADP (R05225, EC 6.3.5.10). Catalysed by adenosylcobyric acid synthase: Fnod_1369.
Step 3: Adenosyl cobyrinate hexaamide => Adenosyl cobinamide. ATP + Adenosyl cobyrinate hexaamide + (R)-1-Aminopropan-2-ol <=> ADP + Orthophosphate + Adenosyl cobinamide (R07302, EC 6.3.1.10). Catalysed by adenosylcobinamide-phosphate synthase: Fnod_1370.
Step 4: Adenosyl cobinamide => Adenosyl cobinamide phosphate. Adenosyl cobinamide + ATP <=> Adenosyl cobinamide phosphate + ADP (R05221, EC 2.7.1.156). Catalysed by adenosylcobinamide kinase / adenosylcobinamide-phosphate guanylyltransferase: Fnod_1366. Alternatively: Adenosyl cobinamide + GTP <=> Adenosyl cobinamide phosphate + GDP (R06558, EC 2.7.1.156). Catalysed by adenosylcobinamide kinase / adenosylcobinamide-phosphate guanylyltransferase: Fnod_1366.
Alternative to steps 3-4: Adenosyl cobyrinate hexaamide => Adenosyl cobinamide phosphate. Adenosyl cobyrinate hexaamide + D-1-Aminopropan-2-ol O-phosphate + ATP <=> Adenosyl cobinamide phosphate + ADP + Orthophosphate (R06529, EC 6.3.1.10). Catalysed by adenosylcobinamide-phosphate synthase: Fnod_1370.
Step 5: Adenosyl cobinamide phosphate => Adenosine-GDP-cobinamide. Adenosyl cobinamide phosphate + GTP <=> Adenosine-GDP-cobinamide + Diphosphate (R05222, EC 2.7.7.62). Catalysed by adenosylcobinamide kinase / adenosylcobinamide-phosphate guanylyltransferase: Fnod_1366.
Step 6: New starting compound: Dimethylbenzimidazole => N1-(5-Phospho-alpha-D-ribosyl)-5,6-dimethylbenzimidazole. Nicotinate D-ribonucleotide + Dimethylbenzimidazole <=> Nicotinate + N1-(5-Phospho-alpha-D-ribosyl)-5,6-dimethylbenzimidazole + H+ (R04148, EC 2.4.2.21). Catalysed by nicotinate-nucleotide--dimethylbenzimidazole phosphoribosyltransferase: Fnod_1365.
Step 7: N1-(5-Phospho-alpha-D-ribosyl)-5,6-dimethylbenzimidazole => alpha-Ribazole. Reaction R04594. No gene is listed for this step.
Step 8: Adenosine-GDP-cobinamide + alpha-Ribazole => Cobamide coenzyme. Cobamide coenzyme + GMP <=> Adenosine-GDP-cobinamide + alpha-Ribazole (R05223, EC 2.7.8.26). Catalysed by adenosylcobinamide-GDP ribazoletransferase: Fnod_1368.

Reaction sequence 6 (genes listed for only part of it)
Step 1: GTP => 2,5-Diamino-6-(5-phospho-D-ribosylamino)pyrimidin-4(3H)-one. GTP + 4 H2O <=> Formate + 2,5-Diamino-6-(5-phospho-D-ribosylamino)pyrimidin-4(3H)-one + 2 Orthophosphate (R00425, EC 3.5.4.25). Catalysed by 3,4-dihydroxy 2-butanone 4-phosphate synthase / GTP cyclohydrolase II: Fnod_1417.
Step 2: 2,5-Diamino-6-(5-phospho-D-ribosylamino)pyrimidin-4(3H)-one => 5-Amino-6-(5'-phosphoribosylamino)uracil. 2,5-Diamino-6-(5-phospho-D-ribosylamino)pyrimidin-4(3H)-one + H2O <=> 5-Amino-6-(5'-phosphoribosylamino)uracil + Ammonia (R03459, EC 3.5.4.26). Catalysed by diaminohydroxyphosphoribosylaminopyrimidine deaminase / 5-amino-6-(5-phosphoribosylamino)uracil reductase: Fnod_1415.
Step 3: 5-Amino-6-(5'-phosphoribosylamino)uracil => 5-Amino-6-(5'-phospho-D-ribitylamino)uracil. 5-Amino-6-(5'-phospho-D-ribitylamino)uracil + NADP+ <=> 5-Amino-6-(5'-phosphoribosylamino)uracil + NADPH + H+ (R03458, EC 1.1.1.193). Catalysed by diaminohydroxyphosphoribosylaminopyrimidine deaminase / 5-amino-6-(5-phosphoribosylamino)uracil reductase: Fnod_1415.
Step 4: 5-Amino-6-(5'-phospho-D-ribitylamino)uracil => 5-Amino-6-(1-D-ribitylamino)uracil. Reaction R07280. No gene is listed for this step.
Step 5: New starting compound: D-Ribulose 5-phosphate => L-3,4-Dihydroxybutan-2-one 4-phosphate. D-Ribulose 5-phosphate <=> L-3,4-Dihydroxybutan-2-one 4-phosphate + Formate (R07281, EC 4.1.99.12). Catalysed by 3,4-dihydroxy 2-butanone 4-phosphate synthase / GTP cyclohydrolase II: Fnod_1417.
Step 6: 5-Amino-6-(1-D-ribitylamino)uracil + L-3,4-Dihydroxybutan-2-one 4-phosphate => 6,7-Dimethyl-8-(D-ribityl)lumazine. 5-Amino-6-(1-D-ribitylamino)uracil + L-3,4-Dihydroxybutan-2-one 4-phosphate <=> 6,7-Dimethyl-8-(D-ribityl)lumazine + 2 H2O + Orthophosphate (R04457, EC 2.5.1.78). Catalysed by 6,7-dimethyl-8-ribityllumazine synthase: Fnod_1418.
Step 7: 6,7-Dimethyl-8-(D-ribityl)lumazine => Riboflavin. 2 6,7-Dimethyl-8-(D-ribityl)lumazine <=> Riboflavin + 5-Amino-6-(1-D-ribitylamino)uracil (R00066, EC 2.5.1.9). Catalysed by riboflavin synthase: Fnod_1416.
Step 8: Riboflavin => FMN. ATP + Riboflavin <=> ADP + FMN (R00549, EC 2.7.1.26). Catalysed by riboflavin kinase / FMN adenylyltransferase: Fnod_0398.
Step 9: FMN => FAD. ATP + FMN <=> Diphosphate + FAD (R00161, EC 2.7.7.2). Catalysed by riboflavin kinase / FMN adenylyltransferase: Fnod_0398.

Reaction sequence 7 (genes listed for only part of it)
Step 1: Malonyl-[acyl-carrier protein] => Malonyl-[acp] methyl ester. Reaction R09543. No gene is listed for this step.
Step 2: Malonyl-[acp] methyl ester => 3-Ketoglutaryl-[acp] methyl ester. Malonyl-[acp] methyl ester + Malonyl-[acyl-carrier protein] <=> 3-Ketoglutaryl-[acp] methyl ester + CO2 + Acyl-carrier protein (R10115, EC 2.3.1.179). Catalysed by 3-oxoacyl-[acyl-carrier-protein] synthase II: Fnod_0614.
Step 3: 3-Ketoglutaryl-[acp] methyl ester => 3-Hydroxyglutaryl-[acp] methyl ester. 3-Ketoglutaryl-[acp] methyl ester + NADPH + H+ <=> 3-Hydroxyglutaryl-[acp] methyl ester + NADP+ (R10116, EC 1.1.1.100). Catalysed by 3-oxoacyl-[acyl-carrier protein] reductase: Fnod_0313, Fnod_0609.
Step 4: 3-Hydroxyglutaryl-[acp] methyl ester => Enoylglutaryl-[acp] methyl ester. 3-Hydroxyglutaryl-[acp] methyl ester <=> Enoylglutaryl-[acp] methyl ester + H2O (R10117, EC 4.2.1.59). Catalysed by 3-hydroxyacyl-[acyl-carrier-protein] dehydratase: Fnod_0613.
Step 5: Enoylglutaryl-[acp] methyl ester => Glutaryl-[acp] methyl ester. Reaction R10118. No gene is listed for this step.
Step 6: Glutaryl-[acp] methyl ester => 3-Ketopimeloyl-[acp] methyl ester. Glutaryl-[acp] methyl ester + Malonyl-[acyl-carrier protein] <=> 3-Ketopimeloyl-[acp] methyl ester + CO2 + Acyl-carrier protein (R10119, EC 2.3.1.179). Catalysed by 3-oxoacyl-[acyl-carrier-protein] synthase II: Fnod_0614.
Step 7: 3-Ketopimeloyl-[acp] methyl ester => 3-Hydroxypimeloyl-[acp] methyl ester. 3-Ketopimeloyl-[acp] methyl ester + NADPH + H+ <=> 3-Hydroxypimeloyl-[acp] methyl ester + NADP+ (R10120, EC 1.1.1.100). Catalysed by 3-oxoacyl-[acyl-carrier protein] reductase: Fnod_0313, Fnod_0609.
Step 8: 3-Hydroxypimeloyl-[acp] methyl ester => Enoylpimeloyl-[acp] methyl ester. 3-Hydroxypimeloyl-[acp] methyl ester <=> Enoylpimeloyl-[acp] methyl ester + H2O (R10121, EC 4.2.1.59). Catalysed by 3-hydroxyacyl-[acyl-carrier-protein] dehydratase: Fnod_0613.
Step 9: Enoylpimeloyl-[acp] methyl ester => Pimeloyl-[acyl-carrier protein] methyl ester. Reaction R10122. No gene is listed for this step.
Step 10: Pimeloyl-[acyl-carrier protein] methyl ester => Pimeloyl-[acyl-carrier protein]. Reaction R09725. No gene is listed for this step.

Reaction sequence 8 (genes listed for only part of it)
Step 1: Sulfur-carrier protein => Adenylyl-[sulfur-carrier protein]. Reaction R07459. No gene is listed for this step.
Step 2: Adenylyl-[sulfur-carrier protein] => Thiocarboxy-[sulfur-carrier protein]. [Enzyme]-S-sulfanylcysteine + Adenylyl-[sulfur-carrier protein] + Reduced acceptor <=> AMP + Thiocarboxy-[sulfur-carrier protein] + [Enzyme]-cysteine + Acceptor (R07461, EC 2.8.1.4). Catalysed by tRNA uracil 4-sulfurtransferase: Fnod_0763.
Step 3: New starting compound: L-Tyrosine => Iminoglycine. L-Tyrosine + S-Adenosyl-L-methionine + Reduced acceptor <=> Iminoglycine + 4-Cresol + 5'-Deoxyadenosine + L-Methionine + Acceptor (R10246, EC 4.1.99.19). Catalysed by 2-iminoacetate synthase: Fnod_0238.
Step 4: 1-Deoxy-D-xylulose 5-phosphate + Iminoglycine + Thiocarboxy-[sulfur-carrier protein] => 2-[(2R,5Z)-2-Carboxy-4-methylthiazol-5(2H)-ylidene]ethyl phosphate. Reaction R10247. No gene is listed for this step.
Step 5: 2-[(2R,5Z)-2-Carboxy-4-methylthiazol-5(2H)-ylidene]ethyl phosphate => 2-(2-Carboxy-4-methylthiazol-5-yl)ethyl phosphate. Reaction R09977. No gene is listed for this step.
Step 6: New starting compound: Aminoimidazole ribotide => 4-Amino-2-methyl-5-(phosphooxymethyl)pyrimidine. Aminoimidazole ribotide + S-Adenosyl-L-methionine <=> 4-Amino-2-methyl-5-(phosphooxymethyl)pyrimidine + 5'-Deoxyadenosine + L-Methionine + Formate + CO (R03472, EC 4.1.99.17). Catalysed by phosphomethylpyrimidine synthase: Fnod_1421.
Step 7: 4-Amino-2-methyl-5-(phosphooxymethyl)pyrimidine => 4-Amino-5-hydroxymethyl-2-methylpyrimidine diphosphate. ATP + 4-Amino-2-methyl-5-(phosphooxymethyl)pyrimidine <=> ADP + 4-Amino-5-hydroxymethyl-2-methylpyrimidine diphosphate (R04509, EC 2.7.4.7). Catalysed by hydroxymethylpyrimidine kinase / phosphomethylpyrimidine kinase / thiamine-phosphate diphosphorylase: Fnod_1419.
Step 8: 4-Amino-5-hydroxymethyl-2-methylpyrimidine diphosphate + 2-(2-Carboxy-4-methylthiazol-5-yl)ethyl phosphate => Thiamin monophosphate. 4-Amino-5-hydroxymethyl-2-methylpyrimidine diphosphate + 2-(2-Carboxy-4-methylthiazol-5-yl)ethyl phosphate <=> Thiamin monophosphate + Diphosphate + CO2 (R10712, EC 2.5.1.3). Catalysed by hydroxymethylpyrimidine kinase / phosphomethylpyrimidine kinase / thiamine-phosphate diphosphorylase: Fnod_1419.
Step 9: Thiamin monophosphate => Thiamin diphosphate. Reaction R00617. No gene is listed for this step.

Reaction sequence 9 (genes listed for only part of it)
Step 1: L-Glutamine => Carbamoyl phosphate. Reaction R00575. No gene is listed for this step.
Step 2: Carbamoyl phosphate => N-Carbamoyl-L-aspartate. Carbamoyl phosphate + L-Aspartate <=> Orthophosphate + N-Carbamoyl-L-aspartate (R01397, EC 2.1.3.2). Catalysed by aspartate carbamoyltransferase: Fnod_0223.
Step 3: N-Carbamoyl-L-aspartate => (S)-Dihydroorotate. (S)-Dihydroorotate + H2O <=> N-Carbamoyl-L-aspartate (R01993, EC 3.5.2.3). Catalysed by dihydroorotase: Fnod_0463.
Step 4: (S)-Dihydroorotate => Orotate. (S)-Dihydroorotate + NAD+ <=> Orotate + H+ + NADH (R01869, EC 1.3.1.14). Catalysed by dihydroorotate dehydrogenase electron transfer subunit: Fnod_0462; dihydroorotate dehydrogenase (NAD+) catalytic subunit: Fnod_0461.
Step 5: Orotate + 5-Phospho-alpha-D-ribose 1-diphosphate => Orotidine 5'-phosphate. Orotidine 5'-phosphate + Diphosphate <=> Orotate + 5-Phospho-alpha-D-ribose 1-diphosphate (R01870, EC 2.4.2.10). Catalysed by orotate phosphoribosyltransferase: Fnod_0459.
Step 6: Orotidine 5'-phosphate => UMP. Orotidine 5'-phosphate <=> UMP + CO2 (R00965, EC 4.1.1.23). Catalysed by orotidine-5'-phosphate decarboxylase: Fnod_0460.

Reaction sequence 10 (genes listed for only part of it)
Step 1: L-Valine <=> 3-Methyl-2-oxobutanoic acid. L-Valine + 2-Oxoglutarate <=> 3-Methyl-2-oxobutanoic acid + L-Glutamate (R01214, EC 2.6.1.42). Catalysed by branched-chain amino acid aminotransferase: Fnod_0968.
Step 2: 3-Methyl-2-oxobutanoic acid => 2-Dehydropantoate. 5,10-Methylenetetrahydrofolate + 3-Methyl-2-oxobutanoic acid + H2O <=> Tetrahydrofolate + 2-Dehydropantoate (R01226, EC 2.1.2.11). Catalysed by 3-methyl-2-oxobutanoate hydroxymethyltransferase: Fnod_1213.
Step 3: 2-Dehydropantoate => (R)-Pantoate. Reaction R02472. No gene is listed for this step.
Step 4: New starting compound: L-Aspartate => beta-Alanine. L-Aspartate <=> beta-Alanine + CO2 (R00489, EC 4.1.1.11). Catalysed by aspartate 1-decarboxylase: Fnod_0880.
Step 5: (R)-Pantoate + beta-Alanine => Pantothenate. ATP + (R)-Pantoate + beta-Alanine <=> AMP + Diphosphate + Pantothenate (R02473, EC 6.3.2.1). Catalysed by pantoate--beta-alanine ligase: Fnod_1571.

Further reactions
L-Glutamate => L-Glutamyl-tRNA(Glu). tRNA(Glu) + L-Glutamate + ATP <=> L-Glutamyl-tRNA(Glu) + Diphosphate + AMP (R05578, EC 6.1.1.24). Catalysed by nondiscriminating glutamyl-tRNA synthetase: Fnod_0678, Fnod_0777.
Nicotinate D-ribonucleotide => Deamino-NAD+. ATP + Nicotinate D-ribonucleotide <=> Diphosphate + Deamino-NAD+ (R03005, EC 2.7.7.18). Catalysed by nicotinate-nucleotide adenylyltransferase: Fnod_0367.
Deamino-NAD+ => NAD+. ATP + Deamino-NAD+ + Ammonia <=> AMP + Diphosphate + NAD+ (R00189, EC 6.3.1.5). Catalysed by NAD+ synthase: Fnod_0878.
Deamino-NAD+ => NAD+. ATP + Deamino-NAD+ + L-Glutamine + H2O <=> AMP + Diphosphate + NAD+ + L-Glutamate (R00257, EC 6.3.5.1). Catalysed by NAD+ synthase (glutamine-hydrolysing): Fnod_0767.
D-Fructose 6-phosphate => D-Mannose 6-phosphate. D-Mannose 6-phosphate <=> D-Fructose 6-phosphate (R00772, EC 5.3.1.8). Catalysed by mannose-6-phosphate isomerase: Fnod_0882.
6-(Hydroxymethyl)-7,8-dihydropterin => Dihydropteroate. 6-(Hydroxymethyl)-7,8-dihydropterin + 4-Aminobenzoate <=> Dihydropteroate + H2O (R03066, EC 2.5.1.15). Catalysed by dihydropteroate synthase: Fnod_0098.
6-Hydroxymethyl-7,8-dihydropterin diphosphate => Dihydropteroate. 6-Hydroxymethyl-7,8-dihydropterin diphosphate + 4-Aminobenzoate <=> Diphosphate + Dihydropteroate (R03067, EC 2.5.1.15). Catalysed by dihydropteroate synthase: Fnod_0098.
Dihydropteroate => Dihydrofolate. ATP + Dihydropteroate + L-Glutamate <=> ADP + Orthophosphate + Dihydrofolate (R02237, EC 6.3.2.12, 6.3.2.17). Catalysed by dihydrofolate synthase / folylpolyglutamate synthase: Fnod_0344.
Thiamin monophosphate => Thiamine. Thiamin monophosphate + H2O <=> Thiamine + Orthophosphate (R02135, EC 3.1.3.1). Catalysed by alkaline phosphatase: Fnod_0754.
Thiamine => Thiamin diphosphate. ATP + Thiamine <=> AMP + Thiamin diphosphate (R00619, EC 2.7.6.2). Catalysed by thiamine pyrophosphokinase: Fnod_0949.
Dethiobiotin => Biotin. Dethiobiotin + Sulfur donor + 2 S-Adenosyl-L-methionine + 2 e- + 2 H+ <=> Biotin + 2 L-Methionine + 2 5'-Deoxyadenosine (R01078, EC 2.8.1.6). Catalysed by biotin synthase: Fnod_0240.
Glycine + NAD+ => ADP-5-ethyl-4-methylthiazole-2-carboxylate. NAD+ + Glycine + Hydrogen sulfide <=> Nicotinamide + ADP-5-ethyl-4-methylthiazole-2-carboxylate + 3 H2O (R12026, EC 2.4.2.59). Catalysed by sulfide-dependent adenosine diphosphate thiazole synthase: Fnod_1422.
(2R)-O-Phospho-3-sulfolactate => (2R)-3-Sulfolactate. (2R)-O-Phospho-3-sulfolactate + H2O <=> (2R)-3-Sulfolactate + Orthophosphate (R05789, EC 3.1.3.71). Catalysed by 2-phosphosulfolactate phosphatase: Fnod_0473.
Octanoyl-[acp] => [Glycine cleavage system H]-N6-octanoyl-L-lysine. Octanoyl-[acp] + Glycine cleavage system H <=> [Glycine cleavage system H]-N6-octanoyl-L-lysine + Acyl-carrier protein (R12428, EC 2.3.1.181). Catalysed by lipoyl(octanoyl) transferase: Fnod_1329.
D-Ribose 5-phosphate + D-Glyceraldehyde 3-phosphate + L-Glutamine => Pyridoxal phosphate. D-Ribose 5-phosphate + D-Glyceraldehyde 3-phosphate + L-Glutamine <=> Pyridoxal phosphate + L-Glutamate + 3 H2O + Orthophosphate (R10089, EC 4.3.3.6). Catalysed by pyridoxal 5'-phosphate synthase pdxS subunit: Fnod_1751; pyridoxal 5'-phosphate synthase pdxT subunit: Fnod_1750.
7,8-Dihydroneopterin 3'-triphosphate => 7,8-Dihydroneopterin. 7,8-Dihydroneopterin 3'-triphosphate + 3 H2O <=> 7,8-Dihydroneopterin + 3 Orthophosphate (R04620, EC 3.1.3.1). Catalysed by alkaline phosphatase: Fnod_0754.
GTP => 7,8-Dihydroneopterin 3'-triphosphate. GTP + H2O <=> 7,8-Dihydroneopterin 3'-triphosphate + Formate (R00424, EC 3.5.4.16). Catalysed by GTP cyclohydrolase IB: Fnod_0620.
7,8-Dihydroneopterin 3'-triphosphate => 6-Pyruvoyltetrahydropterin. 7,8-Dihydroneopterin 3'-triphosphate <=> 6-Pyruvoyltetrahydropterin + Triphosphate (R04286, EC 4.2.3.12). Catalysed by 6-pyruvoyltetrahydropterin/6-carboxytetrahydropterin synthase: Fnod_1780.
4-Methyl-5-(2-phosphooxyethyl)thiazole + 4-Amino-5-hydroxymethyl-2-methylpyrimidine diphosphate => Thiamin monophosphate. 4-Amino-5-hydroxymethyl-2-methylpyrimidine diphosphate + 4-Methyl-5-(2-phosphooxyethyl)thiazole <=> Diphosphate + Thiamin monophosphate (R03223, EC 2.5.1.3). Catalysed by hydroxymethylpyrimidine kinase / phosphomethylpyrimidine kinase / thiamine-phosphate diphosphorylase: Fnod_1419.
NAD+ => NADP+. ATP + NAD+ <=> ADP + NADP+ (R00104, EC 2.7.1.23). Catalysed by NAD+ kinase: Fnod_0155.
Tetrahydrofolate <=> THF-L-glutamate. ATP + Tetrahydrofolate + L-Glutamate <=> ADP + Orthophosphate + THF-L-glutamate (R00942, EC 6.3.2.17). Catalysed by dihydrofolate synthase / folylpolyglutamate synthase: Fnod_0344.
4-Amino-5-hydroxymethyl-2-methylpyrimidine => 4-Amino-2-methyl-5-(phosphooxymethyl)pyrimidine. ATP + 4-Amino-5-hydroxymethyl-2-methylpyrimidine <=> ADP + 4-Amino-2-methyl-5-(phosphooxymethyl)pyrimidine (R03471, EC 2.7.1.49). Catalysed by hydroxymethylpyrimidine kinase / phosphomethylpyrimidine kinase / thiamine-phosphate diphosphorylase: Fnod_1419.
Enzyme N6-(dihydrolipoyl)lysine <=> Enzyme N6-(lipoyl)lysine. Enzyme N6-(dihydrolipoyl)lysine + NAD+ <=> Enzyme N6-(lipoyl)lysine + NADH + H+ (R07618, EC 1.8.1.4). Catalysed by dihydrolipoyl dehydrogenase: Fnod_0230.
L-Methionine => S-Adenosyl-L-methionine. Orthophosphate + Diphosphate + S-Adenosyl-L-methionine <=> ATP + L-Methionine + H2O (R00177, EC 2.5.1.6). Catalysed by S-adenosylmethionine synthetase: Fnod_0125.
Nicotinamide => Nicotinate. Nicotinamide + H2O <=> Nicotinate + Ammonia (R01268, EC 3.5.1.19). Catalysed by nicotinamidase/pyrazinamidase: Fnod_0637.
Nicotinate => Nicotinate D-ribonucleotide. Nicotinate D-ribonucleotide + Diphosphate + ADP + Orthophosphate <=> Nicotinate + 5-Phospho-alpha-D-ribose 1-diphosphate + ATP + H2O + H+ (R01724, EC 6.3.4.21). Catalysed by nicotinate phosphoribosyltransferase: Fnod_0977.
Cob(I)alamin => Cobamide coenzyme. ATP + Cob(I)alamin <=> Triphosphate + Cobamide coenzyme (R01492, EC 2.5.1.17). Catalysed by cob(I)alamin adenosyltransferase: Fnod_0130; cob(I)alamin adenosyltransferase: Fnod_1373.
THF-polyglutamate <=> THF-polyglutamate. ATP + THF-polyglutamate(n) + L-Glutamate <=> ADP + Orthophosphate + THF-polyglutamate(n+1) (R04241, EC 6.3.2.17). Catalysed by dihydrofolate synthase / folylpolyglutamate synthase: Fnod_0344.

Other genes on the map
Fnod_1754: 2-amino-4-hydroxy-6-hydroxymethyldihydropteridine pyrophosphokinase [K00950; EC 2.7.6.3]

The pathway described above: Biosynthesis of cofactors - Fervidobacterium nodosum
KEGG pathway fno01240
Class: Pathway map

Modules complete in this genome
Adenine ribonucleotide biosynthesis, IMP => ADP,ATP (M00049)
Pyrimidine ribonucleotide biosynthesis, UMP => UDP/UTP,CDP/CTP (M00052)
C1-unit interconversion, prokaryotes (M00140)
Coenzyme A biosynthesis, pantothenate => CoA (M00120)
Pyridoxal phosphate biosynthesis, R5P + glyceraldehyde-3P + glutamine => pyridoxal-P (M00916)
